model_iCHO2291 (LewisLabUCSD/iCHO3K): INOSITOL PHOSPHATE METABOLISM
Organism: an organism or community that the file does not name
71 reactions and 87 genes.

reaction | equation | compartment | EC | gene rule | PMID
MI1346PKn: inositol-1,3,4,6-tetrakisphosphate 5-kinase, nucleus | ATP(4-) + myo-inositol 1,3,4,6-tetrakisphosphate(8-) => H+ + ADP(3-) + myo-inositol 1,3,4,5,6-pentakisphosphate(10-) | nucleus | 2.7.1.140 | 100772629 | -
MI3456PK: inositol-3,4,5,6-tetrakisphosphate 1-kinase | ATP(4-) + 1D-myo-inositol 3,4,5,6-tetrakisphosphate(8-) => H+ + ADP(3-) + myo-inositol 1,3,4,5,6-pentakisphosphate(10-) | cytosol | 2.7.1.134 | 100768438 | -
MI13456PK: inositol-1,3,4,5,6-pentakisphosphate 2-kinase | ATP(4-) + myo-inositol 1,3,4,5,6-pentakisphosphate(10-) => H+ + ADP(3-) + myo-inositol hexakisphosphate(12-) | cytosol | 2.7.1.158 | 100755765 | -
MI123456PP: inositol-1,2,3,4,5,6-hexaphosphate 2-phosphatase | H2O + myo-inositol hexakisphosphate(12-) => phosphate + myo-inositol 1,3,4,5,6-pentakisphosphate(10-) | cytosol | 3.1.3.62 | 100766430 | -
MINOHPK: inositol hexakisphosphate kinase | ATP(4-) + myo-inositol hexakisphosphate(12-) => ADP(3-) + 5-diphospho-1D-myo-inositol pentakisphosphate(13-) | cytosol | 2.7.4.21 | (100760280) or (100767441) or (100769408) or (100772883) | -
PMI12346PH: 5-diphosphoinositol-1,2,3,4,6-pentakisphosphate diphosphohydrolase | H2O + 5-diphospho-1D-myo-inositol pentakisphosphate(13-) => H+ + phosphate + myo-inositol hexakisphosphate(12-) | cytosol | 3.6.1.52 | (100758392) or (100753131) or (103158569) | -
MI3PS: 1D-myo-inositol-3-phosphate lyase (isomerizing) | D-Glucose 6-phosphate <=> 1D-myo-inositol 3-phosphate(2-) | cytosol | 5.5.1.4 | 100767831 | -
MI3PP: myo-inositol 3-phosphatase | H2O + 1D-myo-inositol 3-phosphate(2-) => phosphate + myo-inositol | cytosol | 3.1.3.25 | (100763112) or (100760520) | -
INOSTO: inositol oxygenase | O2 + myo-inositol => H2O + H+ + D-glucuronate | cytosol | 1.13.99.1 | 100756277 | -
PMI1346PH: diphosphoinositol-1,3,4,6-tetrakisphosphate diphosphohydrolase | H2O + Diphosphoinositol tetrakisphosphate => H+ + phosphate + myo-inositol 1,3,4,5,6-pentakisphosphate(10-) | cytosol | 3.6.1.52 | (100758392) or (100753131) or (103158569) | -
PMI1346PHn: diphosphoinositol-1,3,4,6-tetrakisphosphate diphosphohydrolase, nucleus | H2O + Diphosphoinositol tetrakisphosphate => H+ + myo-inositol 1,3,4,5,6-pentakisphosphate(10-) + phosphate | nucleus | 3.6.1.52 | (100758392) or (103158569) | -
GLYC3PIPH: Sn-Glycero-3-Phospho-1-Inositol Inositolphosphohydrolase | H2O + glyc3pi => Glycerol + 1D-myo-inositol 1-phosphate(2-) | cytosol | 3.1.4.43 | 100773449 or 100762572 | 7705358, 9244427
MI1PP: myo-inositol 1-phosphatase | H2O + 1D-myo-inositol 1-phosphate(2-) => phosphate + myo-inositol | cytosol | 3.1.3.25 | (100763112) or (100760520) | -
GLYC3PGPH: 1- (Sn-Glycero-3-Phospho)-1D-Myo-Inositol Glycerophosphohydrolase | H2O + glyc3pi => myo-inositol + Glycerol 3-phosphate | cytosol | 3.1.4.44 | 100750723 | -
MI1345PKn: inositol-1,3,4,5-triphosphate 6-kinase, nucleus | ATP(4-) + 1D-myo-inositol 1,3,4,5-tetrakisphosphate(8-) => H+ + ADP(3-) + myo-inositol 1,3,4,5,6-pentakisphosphate(10-) | nucleus | 2.7.1.151 | 100772629 | -
MI1345PP: inositol-1,3,4,5-trisphosphate 5-phosphatase | H2O + 1D-myo-inositol 1,3,4,5-tetrakisphosphate(8-) => phosphate + 1D-myo-inositol 1,3,4-trisphosphate(6-) | cytosol | 3.1.3.56 | (100751850) or (100757174) or (100760037) or (100761777) or (100764735) | -
MI134P4P: inositol-1,3,4-trisphosphate 4-phosphatase | H2O + 1D-myo-inositol 1,3,4-trisphosphate(6-) => phosphate + 1D-myo-Inositol 1,3-bisphosphate | cytosol | 3.1.3.66 | (100767245) or (100771589) | -
MI13PP: inositol-1,3-bisphosphate 3-phosphatase | H2O + 1D-myo-Inositol 1,3-bisphosphate => phosphate + 1D-myo-inositol 1-phosphate(2-) | cytosol | 3.1.3.64 | 100751422 | -
MI134PK: inositol-1,3,4-trisphosphate 6-kinase | ATP(4-) + 1D-myo-inositol 1,3,4-trisphosphate(6-) => H+ + ADP(3-) + myo-inositol 1,3,4,6-tetrakisphosphate(8-) | cytosol | 2.7.1.134 | 100768438 | -
MI134PK_5: inositol-1,3,4-trisphosphate 5-kinase | ATP(4-) + 1D-myo-inositol 1,3,4-trisphosphate(6-) => H+ + ADP(3-) + 1D-myo-inositol 1,3,4,5-tetrakisphosphate(8-) | cytosol | 2.7.1.159 | 100768438 | -
MI134PP: inositol-1,3,4-trisphosphate 1-phosphatase | H2O + 1D-myo-inositol 1,3,4-trisphosphate(6-) => phosphate + 1D-myo-Inositol 3,4-bisphosphate | cytosol | 3.1.3.57 | (100755639) or (107977052) | -
MI34PP: inositol-3,4-bisphosphate 4-phosphatase | H2O + 1D-myo-Inositol 3,4-bisphosphate => phosphate + 1D-myo-inositol 3-phosphate(2-) | cytosol | 3.1.3.66 | (100767245) or (100771589) | -
MI1456PKn: inositol-1,4,5,6- tetrakisphosphate 3-kinase, nucleus | ATP(4-) + 1D-myo-inositol 1,4,5,6-tetrakisphosphate(8-) => H+ + ADP(3-) + myo-inositol 1,3,4,5,6-pentakisphosphate(10-) | nucleus | 2.7.1.151 | 100772629 | -
MI145P6Kn: inositol-1,4,5-triphosphate 6-kinase, nucleus | ATP(4-) + 1D-myo-inositol 1,4,5-trisphosphate(6-) => H+ + ADP(3-) + 1D-myo-inositol 1,4,5,6-tetrakisphosphate(8-) | nucleus | 2.7.1.151 | 100772629 | -
MI145PK: inositol-1,4,5-trisphosphate 3-kinase | ATP(4-) + 1D-myo-inositol 1,4,5-trisphosphate(6-) => H+ + ADP(3-) + 1D-myo-inositol 1,3,4,5-tetrakisphosphate(8-) | cytosol | 2.7.1.127 | (100770355) or (100774983) or (100772914) | -
MI145PKn: inositol-1,4,5-trisphosphate 3-kinase, nucleus | ATP(4-) + 1D-myo-inositol 1,4,5-trisphosphate(6-) => H+ + ADP(3-) + 1D-myo-inositol 1,3,4,5-tetrakisphosphate(8-) | nucleus | 2.7.1.127 | 100772629 | -
MI145PP: inositol-1,4,5-trisphosphate 5-phosphatase | H2O + 1D-myo-inositol 1,4,5-trisphosphate(6-) => phosphate + (1R,2R,3R,4R,5R,6S)-2,3,5,6-tetrahydroxy-4-(phosphonatooxy)cyclohexyl phosphate | cytosol | 3.1.3.56 | (100751850) or (100757174) or (100760037) or (100761777) | -
MI14P4P: inositol-1,4-bisphosphate 4-phosphatase | H2O + (1R,2R,3R,4R,5R,6S)-2,3,5,6-tetrahydroxy-4-(phosphonatooxy)cyclohexyl phosphate => phosphate + 1D-myo-inositol 1-phosphate(2-) | cytosol | - | - | -
MI14PP: inositol-1,4-bisphosphate 1-phosphatase | H2O + (1R,2R,3R,4R,5R,6S)-2,3,5,6-tetrahydroxy-4-(phosphonatooxy)cyclohexyl phosphate => phosphate + 1D-myo-inositol 4-phosphate(2-) | cytosol | 3.1.3.57 | 100755639 | -
MI4PK: phosphatidylinositol-4-phosphate 3-kinase | ATP(4-) + 1D-myo-inositol 4-phosphate(2-) => H+ + ADP(3-) + 1D-myo-Inositol 3,4-bisphosphate | cytosol | 2.7.1.154 | - | -
MI4PP: myo-inositol 4-phosphatase | H2O + 1D-myo-inositol 4-phosphate(2-) => phosphate + myo-inositol | cytosol | 3.1.3.25 | (100763112) or (100760520) | -
MINOHPKn: inositol hexakisphosphate kinase, nuclear | ATP(4-) + myo-inositol hexakisphosphate(12-) => ADP(3-) + 5-diphospho-1D-myo-inositol pentakisphosphate(13-) | nucleus | 2.7.4.21 | (100759816) or (100772883) or (100760280) | -
PMI12346PHn: 5-diphosphoinositol-1,2,3,4,6-pentakisphosphate diphosphohydrolase, nuclear | H2O + 5-diphospho-1D-myo-inositol pentakisphosphate(13-) => H+ + myo-inositol hexakisphosphate(12-) + phosphate | nucleus | 3.6.1.52 | (100758392) or (103158569) | -
PI345P3P: phosphatidylinositol-3,4,5-trisphosphate 3-phosphatase | H2O + 1-phosphatidyl-1D-myo-inositol 3,4,5-trisphosphate(7-) => phosphate + phosphatidylinositol 4,5-bisphosphate | cytosol | 3.1.3.67 | (100764294) or (100753123) | -
PI45P3K: phosphatidylinositol 4,5-bisphosphate 3-kinase | ATP(4-) + phosphatidylinositol 4,5-bisphosphate => H+ + ADP(3-) + 1-phosphatidyl-1D-myo-inositol 3,4,5-trisphosphate(7-) | cytosol | 2.7.1.153 | (100689251 or 100689252 or 100769225) and (100750761 or 100771181 or 100774067) | -
PI345P5P: phosphatidylinositol-3,4,5-trisphosphate 5-phosphatase | H2O + 1-phosphatidyl-1D-myo-inositol 3,4,5-trisphosphate(7-) => phosphate + 1-phosphatidyl-1D-myo-inositol 3,4-bisphosphate(5-) | cytosol | 3.1.3.36 | (100759837) or (100764735) or (100764873) or (100772102) | -
PI34P3P: phosphatidylinositol-3,4-bisphosphate 3-phosphatase | H2O + 1-phosphatidyl-1D-myo-inositol 3,4-bisphosphate(5-) => phosphate + 1-phosphatidyl-1D-myo-inositol 4-phosphate(3-) | cytosol | 3.1.3.48 | 100764294 | -
PI4P3K: phosphatidylinositol 4-phosphate 3-kinase | ATP(4-) + 1-phosphatidyl-1D-myo-inositol 4-phosphate(3-) => H+ + ADP(3-) + 1-phosphatidyl-1D-myo-inositol 3,4-bisphosphate(5-) | cytosol | 2.7.1.154 | ((100689251 or 100689252 or 100769225) and (100750761 or 100771181 or 100774067)) or (100765862 and (100751224 or 100751518)) or (100754324) or (100756350) or (100767102) | -
PI34P4P: phosphatidylinositol-3,4-bisphosphate 4-phosphatase | H2O + 1-phosphatidyl-1D-myo-inositol 3,4-bisphosphate(5-) => phosphate + 1-phosphatidyl-1D-myo-inositol 3-phosphate(3-) | cytosol | 3.1.3.66 | (100767245) or (100771589) | -
PI3P4K: phosphatidylinositol 3-phosphate 4-kinase | ATP(4-) + 1-phosphatidyl-1D-myo-inositol 3-phosphate(3-) => H+ + ADP(3-) + 1-phosphatidyl-1D-myo-inositol 3,4-bisphosphate(5-) | cytosol | 2.7.1.68 | (100750926) or (100753298) or (100772168) or (100765223) or (100755254) | -
PI34P5K: phosphatidylinositol 3,4-bisphosphate 5-kinase | ATP(4-) + 1-phosphatidyl-1D-myo-inositol 3,4-bisphosphate(5-) => H+ + ADP(3-) + 1-phosphatidyl-1D-myo-inositol 3,4,5-trisphosphate(7-) | cytosol | 2.7.1.68 | (100750926) or (100753298) or (100772168) | -
PI3P5K: phosphatidylinositol 3-phosphate 5-kinase | ATP(4-) + 1-phosphatidyl-1D-myo-inositol 3-phosphate(3-) => H+ + ADP(3-) + 1-phosphatidyl-1D-myo-inositol 3,5-bisphosphate(5-) | cytosol | 2.7.1.150 | (100750926) or (100772168) or (100753298) or (100758487) | -
PI35P4P: phosphatidylinositol-3,5-bisphosphate 5-phosphatase | H2O + 1-phosphatidyl-1D-myo-inositol 3,5-bisphosphate(5-) => phosphate + 1-phosphatidyl-1D-myo-inositol 3-phosphate(3-) | cytosol | 3.1.3.- | 100761523 or 100772123 or 100758814 or 100774028 or 100766683 or 100770939 or 100754286 or 100761595 or 100758361 or 100758995 | 7524679
PI4PLC: phosphatidylinositol 4-phosphate phospholipase C | H2O + 1-phosphatidyl-1D-myo-inositol 4-phosphate(3-) => H+ + diglyceride + (1R,2R,3R,4R,5R,6S)-2,3,5,6-tetrahydroxy-4-(phosphonatooxy)cyclohexyl phosphate | cytosol | 3.1.4.11 | (100754031) or (100759620) or (100763459) or (100751509) or (100754217) or (100752475) or (100770957) or (100751979) or (100760134) or (100769697) or (100772560) or (100760731) or (100769053) or (100760460) or (100751872) | -
PI4PP: phosphatidylinositol-4-phosphate 4-phosphatase | H2O + 1-phosphatidyl-1D-myo-inositol 4-phosphate(3-) => phosphate + 1-phosphatidyl-1D-myo-inositol(1-) | cytosol | - | - | -
PIK3: phosphatidylinositol 3-kinase | ATP(4-) + 1-phosphatidyl-1D-myo-inositol(1-) => H+ + ADP(3-) + 1-phosphatidyl-1D-myo-inositol 3-phosphate(3-) | cytosol | 2.7.1.137 | ((100689251 or 100689252 or 100769225) and (100750761 or 100771181 or 100774067)) or (100765862 and (100751224 or 100751518)) or (100765741 and 100769548) or (100754324) or (100756350) or (100767102) | -
PIK5: phosphatidylinositol 5-kinase | ATP(4-) + 1-phosphatidyl-1D-myo-inositol(1-) => H+ + ADP(3-) + 1-phosphatidyl-1D-myo-inositol 5-phosphate(3-) | cytosol | 2.7.1.68 | (100750926) or (100772168) or (100753298) | -
PI5P3K: phosphatidylinositol-5-phosphate 3-kinase | ATP(4-) + 1-phosphatidyl-1D-myo-inositol 5-phosphate(3-) => H+ + ADP(3-) + 1-phosphatidyl-1D-myo-inositol 3,5-bisphosphate(5-) | cytosol | - | - | -
PI5P4K: phosphatidylinositol-5-phosphate 4-kinase | ATP(4-) + 1-phosphatidyl-1D-myo-inositol 5-phosphate(3-) => H+ + ADP(3-) + phosphatidylinositol 4,5-bisphosphate | cytosol | 2.7.1.149 | (100764086) or (100755254) or (100765223) | -
PI45P4P: phosphatidylinositol-4,5-bisphosphate 4-phosphatase | H2O + phosphatidylinositol 4,5-bisphosphate => phosphate + 1-phosphatidyl-1D-myo-inositol 5-phosphate(3-) | cytosol | 3.1.3.78 | (100757444) or (100767770) | -
PI45P5P: phosphatidylinositol-4,5-bisphosphate 5-phosphatase | H2O + phosphatidylinositol 4,5-bisphosphate => phosphate + 1-phosphatidyl-1D-myo-inositol 4-phosphate(3-) | cytosol | 3.1.3.36 | (100751850) or (100757174) or (100759837) or (100761777) or (100764873) or (100774472) or (100774848) | -
PI45PLC: phosphatidylinositol 4,5-bisphosphate phospholipase C | H2O + phosphatidylinositol 4,5-bisphosphate => H+ + diglyceride + 1D-myo-inositol 1,4,5-trisphosphate(6-) | cytosol | 3.1.4.11 | (100754031) or (100759620) or (100763459) or (100760460) or (100754217) or (100752475) or (100770957) or (100751979) or (100760134) or (100769697) or (100772560) or (100751872) or (100760731) or (100769053) or (100751509) | -
PIPLC: phosphatidylinositol phospholipase C | H2O + 1-phosphatidyl-1D-myo-inositol(1-) => H+ + diglyceride + 1D-myo-inositol 1-phosphate(2-) | cytosol | 3.1.4.3 | (100754031) or (100759620) or (100763459) or (100751509) or (100754217) or (100752475) or (100770957) or (100751979) or (100760134) or (100769697) or (100772560) or (100751872) or (100760731) or (100769053) or (100760460) | -
PI345P3Pn: phosphatidylinositol-3,4,5-trisphosphate 3-phosphatase, nuclear | H2O + 1-phosphatidyl-1D-myo-inositol 3,4,5-trisphosphate(7-) => phosphatidylinositol 4,5-bisphosphate + phosphate | nucleus | 3.1.3.67 | 100764294 | -
PI45P3Kn: phosphatidylinositol 4,5-bisphosphate 3-kinase, nuclear | ATP(4-) + phosphatidylinositol 4,5-bisphosphate => H+ + ADP(3-) + 1-phosphatidyl-1D-myo-inositol 3,4,5-trisphosphate(7-) | nucleus | 2.7.1.153 | - | -
PI345P5Pn: phosphatidylinositol-3,4,5-trisphosphate 5-phosphatase, nuclear | H2O + 1-phosphatidyl-1D-myo-inositol 3,4,5-trisphosphate(7-) => phosphate + 1-phosphatidyl-1D-myo-inositol 3,4-bisphosphate(5-) | nucleus | 3.1.3.36 | - | -
PI34P3Pn: phosphatidylinositol-3,4-bisphosphate 3-phosphatase, nuclear | H2O + 1-phosphatidyl-1D-myo-inositol 3,4-bisphosphate(5-) => 1-phosphatidyl-1D-myo-inositol 4-phosphate(3-) + phosphate | nucleus | 3.1.3.48 | 100764294 | -
PI4P3Kn: phosphatidylinositol 4-phosphate 3-kinase, nuclear | ATP(4-) + 1-phosphatidyl-1D-myo-inositol 4-phosphate(3-) => H+ + ADP(3-) + 1-phosphatidyl-1D-myo-inositol 3,4-bisphosphate(5-) | nucleus | 2.7.1.154 | - | -
PI34P4Pn: phosphatidylinositol-3,4-bisphosphate 4-phosphatase, nuclear | H2O + 1-phosphatidyl-1D-myo-inositol 3,4-bisphosphate(5-) => phosphate + 1-phosphatidyl-1D-myo-inositol 3-phosphate(3-) | nucleus | 3.1.3.66 | - | -
PI3P3Pn: phosphatidylinositol-3-phosphate 3-phosphatase, nuclear | H2O + 1-phosphatidyl-1D-myo-inositol 3-phosphate(3-) => 1-phosphatidyl-1D-myo-inositol(1-) + phosphate | nucleus | 3.1.3.48 | 100764294 | -
PIK3n: phosphatidylinositol 3-kinase, nuclear | ATP(4-) + 1-phosphatidyl-1D-myo-inositol(1-) => H+ + ADP(3-) + 1-phosphatidyl-1D-myo-inositol 3-phosphate(3-) | nucleus | 2.7.1.137 | - | -
PI3P4Kn: phosphatidylinositol 3-phosphate 4-kinase, nuclear | ATP(4-) + 1-phosphatidyl-1D-myo-inositol 3-phosphate(3-) => H+ + ADP(3-) + 1-phosphatidyl-1D-myo-inositol 3,4-bisphosphate(5-) | nucleus | 2.7.1.68 | - | -
PI34P5Kn: phosphatidylinositol 3,4-bisphosphate 5-kinase, nuclear | ATP(4-) + 1-phosphatidyl-1D-myo-inositol 3,4-bisphosphate(5-) => H+ + ADP(3-) + 1-phosphatidyl-1D-myo-inositol 3,4,5-trisphosphate(7-) | nucleus | 2.7.1.68 | - | -
PIK4n: phosphatidylinositol 4-kinase, nuclear | ATP(4-) + 1-phosphatidyl-1D-myo-inositol(1-) => H+ + ADP(3-) + 1-phosphatidyl-1D-myo-inositol 4-phosphate(3-) | nucleus | 2.7.1.67 | - | -
PI4P5Kn: phosphatidylinositol 4-phosphate 5-kinase, nuclear | ATP(4-) + 1-phosphatidyl-1D-myo-inositol 4-phosphate(3-) => H+ + ADP(3-) + phosphatidylinositol 4,5-bisphosphate | nucleus | 2.7.1.68 | - | -
PI45P5Pn: phosphatidylinositol-4,5-bisphosphate 5-phosphatase, nuclear | H2O + phosphatidylinositol 4,5-bisphosphate => 1-phosphatidyl-1D-myo-inositol 4-phosphate(3-) + phosphate | nucleus | 3.1.3.36 | - | -
PI4PLCn: phosphatidylinositol 4-phosphate phospholipase C, nucleus | H2O + 1-phosphatidyl-1D-myo-inositol 4-phosphate(3-) => H+ + diglyceride + (1R,2R,3R,4R,5R,6S)-2,3,5,6-tetrahydroxy-4-(phosphonatooxy)cyclohexyl phosphate | nucleus | 3.1.4.11 | 100751979 | -
PI45PLCn: phosphatidylinositol 4,5-bisphosphate phospholipase C, nucleus | H2O + phosphatidylinositol 4,5-bisphosphate => H+ + diglyceride + 1D-myo-inositol 1,4,5-trisphosphate(6-) | nucleus | 3.1.4.11 | 100751979 | -
PIK5n: phosphatidylinositol 5-kinase, nuclear | ATP(4-) + 1-phosphatidyl-1D-myo-inositol(1-) => H+ + ADP(3-) + 1-phosphatidyl-1D-myo-inositol 5-phosphate(3-) | nucleus | 2.7.1.68 | - | -
PI5P4Kn: phosphatidylinositol-5-phosphate 4-kinase, nuclear | ATP(4-) + 1-phosphatidyl-1D-myo-inositol 5-phosphate(3-) => H+ + ADP(3-) + phosphatidylinositol 4,5-bisphosphate | nucleus | 2.7.1.149 | - | -
PIPLCn: phosphatidylinositol phospholipase C, nucleus | H2O + 1-phosphatidyl-1D-myo-inositol(1-) => H+ + diglyceride + 1D-myo-inositol 1-phosphate(2-) | nucleus | 3.1.4.3 | 100751979 | -

Genes: 100756277, 100766430, 100755765, 100772629, 100751850, 100757174, 100760037, 100761777, 100764735, 100767245, 100771589, 100768438, 100755639, 107977052, 100751422, 100770355, 100774983, 100772914, 100763112, 100760520, 100767831, 100760280, 100767441, 100769408, 100772883, 100759816, 100764294, 100753123, 100759837, 100764873, 100772102, 100750926, 100753298, 100772168, 100765223, 100755254, 100758487, 100689251, 100689252, 100769225, 100750761, 100771181, 100774067, 100757444, 100767770, 100774472, 100774848, 100754031, 100759620, 100763459, 100760460, 100754217, 100752475, 100770957, 100751979, 100760134, 100769697, 100772560, 100751872, 100760731, 100769053, 100751509, 100765862, 100751224, 100751518, 100754324, 100756350, 100767102, 100764086, 100765741, 100769548, 100758392, 100753131, 103158569, 100761523, 100772123, 100758814, 100774028, 100766683, 100770939, 100754286, 100761595, 100758361, 100758995, 100773449, 100762572, 100750723